One subsystem of reduced_model_S22 (LewisLabUCSD/iCHO3K), a genome-scale metabolic model of an organism or community that the file does not name: 32 reactions and 33 genes.

reaction | equation | compartment | EC | gene rule | PMID
ATP/AMP transport, peroxisomal | atp c10h12n5o13p3 [cytosol] + amp c10h12n5o7p [peroxisome] ⇌ amp c10h12n5o7p [cytosol] + atp c10h12n5o13p3 [peroxisome] | several | - | Slc25a17 | -
Adenosine 5-monophosphate phosphohydrolase (mitochondrial) | h2o + amp c10h12n5o7p → phosphate + adenosine | mitochondrion | 3.1.3.5 | Nt5c2 or Nt5c1a or Nt5c3a or Nt5c or Nt5e or Nt5c1b or Nt5m | -
2',3'-Cyclic AMP 3'-nucleotidohydrolase (lysosomal) | h2o + 2',3'-Cyclic AMP → proton + 3'-amp(2-) | lysosome | - | Cnp | -
3'-nucleotidase (AMP), lysosome | h2o + 3'-amp(2-) → phosphate + adenosine | lysosome | 3.1.3.6 | Acp2 or Acp3 or Acp6 or Acp5 or Acp4 | -
Adenosine deaminase | proton + h2o + adenosine → ammonium + inosine | cytosol | 3.5.4.4 | Ada | -
purine-nucleoside phosphorylase (Inosine) | phosphate + inosine ⇌ alpha-d-ribose 1-phosphate + hypoxanthine | cytosol | 2.4.2.1, 2.4.2.15 | Pnp | -
purine-nucleoside phosphorylase (Deoxyinosine) | phosphate + deoxyinosine ⇌ 2-deoxy-d-ribose 1-phosphate + hypoxanthine | cytosol | 2.4.2.1, 2.4.2.4 | Pnp | -
purine-nucleoside phosphorylase (Deoxyadenosine) | phosphate + deoxyadenosine ⇌ adenine + 2-deoxy-d-ribose 1-phosphate | cytosol | 2.4.2.1 | Pnp | -
purine-nucleoside phosphorylase (Deoxyguanosine) | phosphate + deoxyguanosine ⇌ 2-deoxy-d-ribose 1-phosphate + guanine | cytosol | 2.4.2.1, 2.4.2.4 | Pnp | -
purine-nucleoside phosphorylase (Guanosine) | phosphate + guanosine ⇌ alpha-d-ribose 1-phosphate + guanine | cytosol | 2.4.2.1, 2.4.2.15 | Pnp | -
Adenosine deaminase, extracellular | proton + h2o + adenosine → ammonium + inosine | extracellular space | 3.5.4.4 | Ada | -
glutamine phosphoribosyldiphosphate amidotransferase | h2o + l-glutamine + 5-phospho-alpha-d-ribose 1-diphosphate → diphosphate + l-glutamate(1-) + 5-phospho-beta-d-ribosylamine | cytosol | 2.4.2.14 | Ppat | -
phosphoribosylglycinamide synthase | atp c10h12n5o13p3 + glycine + 5-phospho-beta-d-ribosylamine → proton + phosphate + adp c10h12n5o10p2 + n1-(5-phospho-d-ribosyl)glycinamide | cytosol | 6.3.4.13 | Gart | -
phosphoribosylglycinamide formyltransferase | 10-formyltetrahydrofolate + n1-(5-phospho-d-ribosyl)glycinamide → proton + 5,6,7,8-tetrahydrofolate + n2-formyl-n1-(5-phospho-d-ribosyl)glycinamide | cytosol | 2.1.2.2 | Gart | -
phosphoribosylformylglycinamidine synthase | atp c10h12n5o13p3 + h2o + l-glutamine + n2-formyl-n1-(5-phospho-d-ribosyl)glycinamide → proton + l-glutamate(1-) + phosphate + adp c10h12n5o10p2 + 2-(formamido)-n1-(5-phospho-d-ribosyl)acetamidine | cytosol | 6.3.5.3 | Pfas | -
2-(Formamido)-N1-(5-phosphoribosyl)acetamidine cyclo-ligase (ADP-forming) Purine metabolism EC:6.3.3.1 | atp c10h12n5o13p3 + 2-(formamido)-n1-(5-phospho-d-ribosyl)acetamidine → 2 proton + phosphate + adp c10h12n5o10p2 + 5-amino-1-(5-phospho-d-ribosyl)imidazole | cytosol | 6.3.3.1 | Gart | -
phosphoribosylaminoimidazole carboxylase | co2 + 5-amino-1-(5-phospho-d-ribosyl)imidazole ⇌ proton + 5-amino-1-(5-phospho-d-ribosyl)imidazole-4-carboxylate | cytosol | 4.1.1.21 | Paics | -
phosphoribosylaminoimidazolesuccinocarboxamide synthase | l-aspartate(1-) + atp c10h12n5o13p3 + 5-amino-1-(5-phospho-d-ribosyl)imidazole-4-carboxylate ⇌ proton + phosphate + adp c10h12n5o10p2 + (s)-2-[5-amino-1-(5-phospho-d-ribosyl)imidazole-4-carboxamido]succinate | cytosol | - | Paics | -
adenylosuccinate lyase | (s)-2-[5-amino-1-(5-phospho-d-ribosyl)imidazole-4-carboxamido]succinate → fumarate + 5-amino-1-(5-phospho-d-ribosyl)imidazole-4-carboxamide | cytosol | - | Adsl | -
phosphoribosylaminoimidazolecarboxamide formyltransferase | 5-amino-1-(5-phospho-d-ribosyl)imidazole-4-carboxamide + 10-formyltetrahydrofolate ⇌ 5,6,7,8-tetrahydrofolate + 5-formamido-1-(5-phospho-d-ribosyl)imidazole-4-carboxamide | cytosol | 2.1.2.3 | Atic | -
IMP cyclohydrolase | 5-formamido-1-(5-phospho-d-ribosyl)imidazole-4-carboxamide → h2o + imp c10h11n4o8p | cytosol | 2.1.2.3, 3.5.4.10 | Atic | -
5'-nucleotidase (IMP) | h2o + imp c10h11n4o8p → phosphate + inosine | cytosol | 3.1.3.5, 3.1.3.99 | Nt5c2 or Nt5c1b or Nt5c1a or Nt5c3a or Nt5e | -
NADH:Guanosine-5-Phosphate Oxidoreductase (Deaminating) | ammonium + nicotinamide adenine dinucleotide phosphate + imp c10h11n4o8p ⇌ 2 proton + nicotinamide adenine dinucleotide phosphate - reduced + gmp c10h12n5o8p | cytosol | - | Gmpr2 or Gmpr | -
5'-nucleotidase (dAMP), lysosome | h2o + damp(2-) → phosphate + 2-deoxyadenosine | lysosome | 3.1.3.5, 3.1.3.89 | Acp2 or Acp3 or Acp6 or Acp5 | -
5'-nucleotidase (AMP), lysosome | h2o + amp c10h12n5o7p → phosphate + adenosine | lysosome | 3.1.3.5 | Acp2 or Acp3 or Acp6 or Acp5 | -
5'-nucleotidase (dGMP), lysosomal | h2o + DGMP → phosphate + deoxyguanosine | lysosome | 3.1.3.5, 3.1.3.89 | Acp2 or Acp3 or Acp6 or Acp5 | -
5'-nucleotidase (GMP), lysosome | h2o + gmp c10h12n5o8p → phosphate + guanosine | lysosome | 3.1.3.5 | Acp2 or Acp3 or Acp6 or Acp5 | -
Pyrophosphate phosphohydrolase EC:3.6.1.1 | h2o + diphosphate → proton + 2 phosphate | peroxisome | 3.6.1.1 | Ppa1 or Lhpp or LOC100756805 | -
AMP:pyrophosphate phosphoribosyltransferase Purine metabolism EC:2.4.2.7 | diphosphate + amp c10h12n5o7p ⇌ adenine + 5-phospho-alpha-d-ribose 1-diphosphate | extracellular space | 2.4.2.7, 2.4.2.8 | Hprt1 and Aprt | -
Guanosine 5-triphosphate pyrophosphohydrolase Purine metabolism EC:3.6.1.19 | h2o + gtp c10h12n5o14p3 → proton + diphosphate + gmp c10h12n5o8p | cytosol | - | Itpa | -
xanthine dehydrogenase | h2o + nicotinamide adenine dinucleotide + xanthine → proton + nicotinamide adenine dinucleotide - reduced + urate c5h4n4o3 | cytosol | 1.17.1.4 | Xdh | -
RE2888 | hydrogen peroxide + urate c5h4n4o3 ⇌ urea ch4n2o + alloxan | cytosol | - | Tpo or Prdx6 | -

Genes: Slc25a17, Gart, Nt5c2, Nt5c1a, Nt5c3a, Nt5c, Nt5e, Nt5c1b, Nt5m, Cnp, Acp2, Acp3, Acp6, Acp5, Acp4, Ada, Adsl, Atic, Paics, Ppat, Pfas, Pnp, Ppa1, Lhpp, LOC100756805, Hprt1, Aprt, Itpa, Gmpr2, Gmpr, Tpo, Prdx6, Xdh

Subsystem: PURINE METABOLISM